# Amino Sugar and Nucleotide Sugar Metabolism II (SMP0437959)

Organism: Fusobacterium mortiferum ATCC 9817
Category: Metabolite Pathway / Metabolic
Propagated by homology from SMP0000906

## Description
The synthesis of amino sugars and nucleotide sugars starts with the phosphorylation of N-Acetylmuramic acid (MurNac) through its transport from the periplasmic space to the cytoplasm. Once in the cytoplasm, MurNac and water undergo a reversible reaction through a N-acetylmuramic acid 6-phosphate etherase, producing a D-lactic acid and N-Acetyl-D-Glucosamine 6-phosphate. This latter compound can also be introduced into the cytoplasm through a phosphorylating PTS permase in the inner membrane that allows for the transport of N-Acetyl-D-glucosamine from the periplasmic space. N-Acetyl-D-Glucosamine 6-phosphate can also be obtained from chitin dependent reactions. Chitin is hydrated through a bifunctional chitinase to produce chitobiose. This in turn gets hydrated by a beta-hexosaminidase to produce N-acetyl-D-glucosamine. The latter undergoes an atp dependent phosphorylation leading to the production of N-Acetyl-D-Glucosamine 6-phosphate. N-Acetyl-D-Glucosamine 6-phosphate is then be deacetylated in order to produce Glucosamine 6-phosphate through a N-acetylglucosamine-6-phosphate deacetylase. This compound can either be isomerized or deaminated into Beta-D-fructofuranose 6-phosphate through a glucosamine-fructose-6-phosphate aminotransferase and a glucosamine-6-phosphate deaminase respectively. Glucosamine 6-phosphate undergoes a reversible reaction to glucosamine 1 phosphate through a phosphoglucosamine mutase. This compound is then acetylated through a bifunctional protein glmU to produce a N-Acetyl glucosamine 1-phosphate. N-Acetyl glucosamine 1-phosphate enters the nucleotide sugar synthesis by reacting with UTP and hydrogen ion through a bifunctional protein glmU releasing pyrophosphate and a Uridine diphosphate-N-acetylglucosamine.This compound can either be isomerized into a UDP-N-acetyl-D-mannosamine or undergo a reaction with phosphoenolpyruvic acid through UDP-N-acetylglucosamine 1-carboxyvinyltransferase releasing a phosphate and a UDP-N-Acetyl-alpha-D-glucosamine-enolpyruvate. UDP-N-acetyl-D-mannosamine undergoes a NAD dependent dehydrogenation through a UDP-N-acetyl-D-mannosamine dehydrogenase, releasing NADH, a hydrogen ion and a UDP-N-Acetyl-alpha-D-mannosaminuronate, This compound is then used in the production of enterobacterial common antigens. UDP-N-Acetyl-alpha-D-glucosamine-enolpyruvate is reduced through a NADPH dependent UDP-N-acetylenolpyruvoylglucosamine reductase, releasing a NADP and a UDP-N-acetyl-alpha-D-muramate. This compound is involved in the D-glutamine and D-glutamate metabolism.